Terpenoid backbone biosynthesis in Lactiplantibacillus plantarum
Subsystem of Lactobacillus plantarum strain Nizo2806 (Tjmoutinho/Lactobacillus), a genome-scale metabolic model of Lactiplantibacillus plantarum. It holds 9 reactions and 12 genes.
The model file names no subsystems; reactions are grouped by the subsystem or pathway that their identifiers have in BiGG, VMH, KEGG or MetaCyc, so a group may be only a fragment of its pathway.

reaction | equation | compartment | EC | gene rule | PMID
rxn01607_c: ATP:(R)-mevalonate 5-phosphotransferase | ATP + Mevalonic acid <-> ADP + H+ + 5-phosphomevalonate | cytosol | 2.7.1.36 | 1590_._218_._peg_._257 or (1590_._218_._peg_._2262 or 1590_._218_._peg_._763) | -
rxn02322_c: ATP:(R)-5-phosphomevalonate phosphotransferase | ATP + H+ + 5-phosphomevalonate <-> ADP + 5-diphosphomevalonate | cytosol | 2.7.4.2 | 1590_._218_._peg_._255 | -
rxn00829_c: ATP:(R)-5-diphosphomevalonate carboxy-lyase (adding ATP; isopentenyl-diphosphate-forming) | ATP + 5-diphosphomevalonate -> ADP + Phosphate + CO2 + Isopentenyldiphosphate | cytosol | 4.1.1.33 | 1590_._218_._peg_._256 | -
rxn01486_c: trans,trans-Farnesyl-diphosphate:isopentenyl-diphosphate farnesyltranstransferase | Isopentenyldiphosphate + Farnesyldiphosphate -> PPi + H+ + Geranylgeranyl diphosphate | cytosol | 2.5.1.29 | (1590_._218_._peg_._1923 or 1590_._218_._peg_._905) or 1590_._218_._peg_._1924 | -
rxn00830_c: Isopentenyl-diphosphate delta3-delta2-isomerase | Isopentenyldiphosphate <-> DMAPP | cytosol | 5.3.3.2 | 1590_._218_._peg_._254 | -
rxn01213_c: Dimethylallyl-diphosphate:isopentenyl-diphosphate | Isopentenyldiphosphate + DMAPP -> PPi + H+ + Geranyldiphosphate | cytosol | 2.5.1.1 | 1590_._218_._peg_._134 | -
rxn01466_c: Geranyl-diphosphate:isopentenyl-diphosphate geranyltrans-transferase | Isopentenyldiphosphate + Geranyldiphosphate -> PPi + H+ + Farnesyldiphosphate | cytosol | 2.5.1.10 | 1590_._218_._peg_._134 or 1590_._218_._peg_._134 | -
rxn09345_c: Undecaprenyl diphosphate synthase | 8 Isopentenyldiphosphate + Farnesyldiphosphate <-> 8 PPi + 8 H+ + Bactoprenyl diphosphate | cytosol | 2.5.1.31 | 1590_._218_._peg_._534 | -
rxn01500_c: (R)-Mevalonate:NAD+ oxidoreductase (CoA-acetylating) | 2 NAD + CoA + Mevalonic acid <-> 2 NADH + 2 H+ + HMG-CoA | cytosol | 1.1.1.88 | 1590_._218_._peg_._638 | -